KBase model GCF_000739455.1: Histidine metabolism
Organism: Corynebacterium imitans
15 reactions and 19 genes.
The model file names no subsystems; reactions are grouped by the subsystem or pathway that their identifiers have in BiGG, VMH, KEGG or MetaCyc, so a group may be only a fragment of its pathway.

1. 5-Amino-2-oxopentanoate:2-oxoglutarate aminotransferase, EC 2.6.1.9
   2-Oxoglutarate + L-histidinol-phosphate <=> L-Glutamate + imidazole acetol-phosphate  (cytosol)
   Genes: CIMIT_RS03770 and CIMIT_RS07815

2. N-Formimino-L-glutamate formiminohydrolase, EC 3.5.3.8
   L-Glutamate + Formamide => H2O + N-Formimino-L-glutamate  (cytosol)
   Genes: CIMIT_RS09685

3. 1-(5-phospho-D-ribosyl)-ATP:diphosphate phospho-alpha-D-ribosyl-transferase, EC 2.4.2.17
   ATP + PRPP => PPi + H+ + Phosphoribosyl-ATP  (cytosol)
   Genes: CIMIT_RS06280

4. Phosphoribosyl-ATP pyrophosphohydrolase, EC 3.6.1.31
   H2O + Phosphoribosyl-ATP => PPi + 2 H+ + Phosphoribosyl-AMP  (cytosol)
   Genes: CIMIT_RS07775 and CIMIT_RS06285

5. 1-(5-phospho-D-ribosyl)-AMP 1,6-hydrolase, EC 3.5.4.19
   H2O + Phosphoribosyl-AMP <=> phosphoribosylformiminoaicar-phosphate  (cytosol)
   Genes: CIMIT_RS07775 and CIMIT_RS06285

6. N-(5'-Phospho-D-ribosylformimino)-5-amino-1- (5''-phospho-D-ribosyl)-4-imidazolecarboxamide ketol-isomerase, EC 5.3.1.16
   H+ + phosphoribosylformiminoaicar-phosphate <=> phosphoribulosylformimino-AICAR-phosphate  (cytosol)
   Genes: CIMIT_RS07790

7. Imidazole-glycerol-3-phosphate synthase, EC 2.4.2.-, 4.1.3.-, 4.3.2.10
   L-Glutamine + phosphoribulosylformimino-AICAR-phosphate => L-Glutamate + 2 H+ + D-erythro-imidazol-glycerol-phosphate + AICAR  (cytosol)
   Genes: CIMIT_RS07795 and CIMIT_RS07780

8. D-erythro-1-(Imidazol-4-yl)glycerol 3-phosphate hydro-lyase, EC 4.2.1.19
   D-erythro-imidazol-glycerol-phosphate => H2O + imidazole acetol-phosphate  (cytosol)
   Genes: CIMIT_RS07810

9. L-Histidinol-phosphate phosphohydrolase, EC 3.1.3.15
   H2O + L-histidinol-phosphate => Phosphate + L-Histidinol  (cytosol)
   Genes: CIMIT_RS07785 and CIMIT_RS03030

10. L-Histidinol:NAD+ oxidoreductase, EC 1.1.1.23
   NAD + L-Histidinol <=> NADH + H+ + L-Histidinal  (cytosol)
   Genes: CIMIT_RS07820

11. L-Histidinal:NAD+ oxidoreductase, EC 1.1.1.23
   H2O + NAD + L-Histidinal => NADH + 2 H+ + L-Histidine  (cytosol)
   Genes: CIMIT_RS07820

12. L-histidine ammonia-lyase (urocanate-forming), EC 4.3.1.3
   L-Histidine => NH3 + Urocanate  (cytosol)
   Genes: CIMIT_RS09680

13. 4,5-Dihydro-4-oxo-5-imidazolepropanoate hydro-lyase, EC 4.2.1.49
   H+ + 4-Imidazolone-5-propanoate <=> H2O + Urocanate  (cytosol)
   Genes: CIMIT_RS09660

14. 4-imidazolone-5-propanoate amidohydrolase, EC 3.5.2.7
   H2O + H+ + 4-Imidazolone-5-propanoate => N-Formimino-L-glutamate  (cytosol)
   Genes: CIMIT_RS09655

15. Imidazole acetaldehyde:NAD+ oxidoreductase, EC 1.2.1.3
   H2O + NAD + Imidazole acetaldehyde => NADH + 2 H+ + 4-Imidazoleacetate  (cytosol)
   Genes: CIMIT_RS07375 and CIMIT_RS10470 and CIMIT_RS08475

Genes: CIMIT_RS03770, CIMIT_RS07815, CIMIT_RS09680, CIMIT_RS06280, CIMIT_RS07785, CIMIT_RS03030, CIMIT_RS07820, CIMIT_RS07775, CIMIT_RS06285, CIMIT_RS07790, CIMIT_RS09655, CIMIT_RS07795, CIMIT_RS07780, CIMIT_RS07375, CIMIT_RS10470, CIMIT_RS08475, CIMIT_RS09685, CIMIT_RS09660, CIMIT_RS07810